One subsystem of Ruminiclostridium_3 (cgj-tang/MAMBO_MCMC_run), a genome-scale metabolic model of Ruminiclostridium papyrosolvens DSM 2782: 4 reactions and 3 genes.
The model file names no subsystems; reactions are grouped by the subsystem or pathway that their identifiers have in BiGG, VMH, KEGG or MetaCyc, so a group may be only a fragment of its pathway.

- H2O + Inositol 1-phosphate => Phosphate + L-Inositol in the cytosol_0. 1D myo Inositol 1 phosphate phosphohydrolase (EC 3.1.3.25), encoded by fig|588581.3.peg.739.
- H2O + Inositol 4-phosphate => Phosphate + L-Inositol in the cytosol_0. 1D myo Inositol 4 phosphate phosphohydrolase (EC 3.1.3.25), encoded by fig|588581.3.peg.739.
- 2-Inosose => H2O + DKDI in the cytosol_0. 2,4,6/3,5-Pentahydroxycyclohexanone hydro-lyase (EC 4.2.1.44), encoded by fig|588581.3.peg.139.
- H2O + DKDI => H+ + 5-Deoxy glucuronic acid in the cytosol_0. 3D 3 54 Trihydroxycyclohexane 1 2 dione acylhydrolase decyclizing (EC 3.7.1.-, 3.7.1.22), encoded by fig|588581.3.peg.1925.

Subsystem: Inositol phosphate metabolism